4-methylphenyl adenosylcobamide biosynthesis from adenosylcobinamide-GDP in an organism or community that the file does not name
Subsystem of output (mishakula-group/BioEMMA_article), a genome-scale metabolic model of an organism or community that the file does not name. It holds 4 reactions and 2 genes.

1. alpha-ribazole 5-phosphate phosphatase (rxn03150_c0), EC 3.1.3.73
   H2O + alpha-Ribazole 5'-phosphate => Phosphate + alpha-Ribazole  (cytosol)
   Genes: BJKHBEAE_03141

2. Adenosylcobalamin 5'-phosphate synthase (rxn03538_c0), EC 2.7.8.26
   alpha-Ribazole + Adenosylcobinamide-GDP <=> H+ + GMP + Calomide  (cytosol)
   Genes: BJKHBEAE_00002

3. adenosylcobinamide-GDP ribazoletransferase (rxn46006_c0), EC 2.7.8.26
   Adenosylcobinamide-GDP + N1-(5-Phospho-alpha-D-ribosyl)-5-hydroxybenzimidazole => H+ + GMP + Coalpha-[alpha-(5-hydroxybenzimidazolyl)]-Cobeta-adenosylcobamide 5'-phosphate  (cytosol)
   Genes: BJKHBEAE_00002

4. adenosylcobalamin/?-ribazole phosphatase (rxn48494_c0), EC 3.1.3.73
   H2O + Coalpha-[alpha-(5-hydroxybenzimidazolyl)]-Cobeta-adenosylcobamide 5'-phosphate => Phosphate + Coalpha-[alpha-(5-hydroxybenzimidazolyl)]-Cobeta-adenosylcobamide  (cytosol)
   Genes: BJKHBEAE_03141

Genes: BJKHBEAE_03141, BJKHBEAE_00002